One subsystem of AGORA2 Yersinia enterocolitica subsp palearctica 647 5307, a genome-scale metabolic model of Yersinia enterocolitica subsp palearctica 647 5307, version 2.01: 24 reactions and 17 genes.

- 2-Octaprenyl-3-methyl-6-methoxy-1,4-benzoquinone + NADPH + O2 → H2O + NADP+ + 2-Octaprenyl-3-methyl-5-hydroxy-6-methoxy-1,4-benzoquinone in the cytosol. oxidoreductase (EC 1.14.13.-), encoded by 940288.3.3198_16.peg. MetaNetX MNXR60025.
- S-Adenosyl-L-methionine + 2-Octaprenyl-3-methyl-5-hydroxy-6-methoxy-1,4-benzoquinone ⇌ S-Adenosyl-L-homocysteine + Ubiquinone-8 in the cytosol. 3-demethylubiquinone-9 3-o-methyltransferase (EC 2.1.1.64), encoded by 940288.3.533_11.peg or 940288.3.533_11.peg. MetaNetX MNXR85363.
- 2-Demethylmenaquinone 8 + S-Adenosyl-L-methionine ⇌ S-Adenosyl-L-homocysteine + H+ + Menaquinone 8 in the cytosol. S-adenosylmethione:2-demthylmenaquinone methyltransferase (menaquinone 8), encoded by 940288.3.29.peg. MetaNetX MNXR68360.
- 2-Demethylmenaquinol 8 + S-Adenosyl-L-methionine → S-Adenosyl-L-homocysteine + H+ + Menaquinol 8 in the cytosol. S-adenosylmethione:2-demthylmenaquinole methyltransferase (menaquinone 8) (EC 2.1.1.163), no gene assigned. MetaNetX MNXR710.
- chorismate → 4-hydroxybenzoate + Pyruvate in the cytosol. Chorismate pyruvate lyase (EC 4.1.3.40), encoded by 940288.3.4133_1.peg. MetaNetX MNXR1161.
- 4-hydroxybenzoate + all-trans-Octaprenyl diphosphate → 3-Octaprenyl-4-hydroxybenzoate + Diphosphate in the cytosol. Hydroxybenzoate octaprenyltransferase (EC 2.5.1.39), encoded by 940288.3.4132_4.peg. MetaNetX MNXR55621.
- 3-Octaprenyl-4-hydroxybenzoate + H+ → 2-Octaprenylphenol + CO2 in the cytosol. Octaprenyl-hydroxybenzoate decarboxylase (EC 4.1.1.-), encoded by 940288.3.20_6.peg. MetaNetX MNXR3978.
- 2-Octaprenylphenol + H+ + NADPH + O2 → 2-Octaprenyl-6-hydroxyphenol + H2O + NADP+ in the cytosol. R04987 (EC 1.14.13.-), encoded by 940288.3.1811.peg. MetaNetX MNXR15867.
- 2-Octaprenyl-6-hydroxyphenol + S-Adenosyl-L-methionine → 2-Octaprenyl-6-methoxyphenol + S-Adenosyl-L-homocysteine + H+ in the cytosol. 2-octaprenyl-6-hydroxyphenol methylase (EC 2.1.1.222, 2.1.1.64), encoded by 940288.3.533_11.peg or 940288.3.533_11.peg. MetaNetX MNXR3953.
- 2-Octaprenyl-6-methoxyphenol + O2 → 2-Octaprenyl-6-methoxy-1,4-benzoquinone + H2O in the cytosol. 2-octaprenyl-6-methoxyphenol hydroxylase (EC 1.14.13.-), encoded by 940288.3.1810.peg. MetaNetX MNXR80794.
- 2-Octaprenyl-6-methoxyphenol + 2 ATP + 3 H2O + NAD+ → 2-Octaprenyl-6-methoxy-1,4-benzoquinol + 2 ADP + 3 H+ + NADH + 2 phosphate in the cytosol. 2-octaprenyl-6-methoxyphenol hydroxylase (anaerobic) (EC 1.14.13.-), no gene assigned.
- 2-Octaprenyl-6-methoxy-1,4-benzoquinol + S-Adenosyl-L-methionine → 2-Octaprenyl-3-methyl-6-methoxy- 1,4-benzoquinol + S-Adenosyl-L-homocysteine + H+ in the cytosol. 2-Octaprenyl-6-methoxy-benzoquinol methylase (EC 2.1.1.201), no gene assigned. MetaNetX MNXR69584.
- 2-Octaprenyl-3-methyl-6-methoxy- 1,4-benzoquinol + 2 ATP + 3 H2O + NAD+ → 2-Octaprenyl-3-methyl-5-hydroxy-6-methoxy-1,4-benzoquinol + 2 ADP + 3 H+ + NADH + 2 phosphate in the cytosol. 2-Octaprenyl-3-methyl-6-methoxy-1,4-benzoquinol hydroxylase (anaerobic) (EC 1.14.13.-), no gene assigned. MetaNetX MNXR69587.
- 2-Octaprenyl-3-methyl-5-hydroxy-6-methoxy-1,4-benzoquinol + S-Adenosyl-L-methionine → S-Adenosyl-L-homocysteine + H+ + Ubiquinol-8 in the cytosol. 3-Dimethylubiquinonol 3-methyltransferase (EC 2.1.1.64), no gene assigned. MetaNetX MNXR1632.
- 2-Octaprenylphenol + 2 ATP + 3 H2O + NAD+ → 2-Octaprenyl-6-hydroxyphenol + 2 ADP + 3 H+ + NADH + 2 phosphate in the cytosol. 2-Octaprenylphenol hydroxylase (anaerobic), no gene assigned. MetaNetX MNXR3981.
- chorismate ⇌ Isochorismate in the cytosol. isochorismate synthase (EC 5.4.99.6), encoded by 940288.3.512.peg. MetaNetX MNXR3070.
- 2-Oxoglutarate + H+ + Isochorismate → 2-Succinyl-5-enolpyruvyl-6-hydroxy-3-cyclohexene-1-carboxylate + CO2 in the cytosol. 2-succinyl-5-enolpyruvyl-6-hydroxy-3-cyclohexene-1-carboxylic-acid synthase (EC 2.2.1.9), encoded by 940288.3.514.peg. MetaNetX MNXR57284.
- 2-Succinyl-5-enolpyruvyl-6-hydroxy-3-cyclohexene-1-carboxylate → 2-Succinyl-6-hydroxy-2,4-cyclohexadiene-1-carboxylate + Pyruvate in the cytosol. 2-succinyl-6-hydroxy-2,4-cyclohexadiene-1-carboxylate synthase (EC 4.2.99.20), encoded by 940288.3.515.peg. MetaNetX MNXR57288.
- 2-Succinyl-6-hydroxy-2,4-cyclohexadiene-1-carboxylate → H2O + o-Succinylbenzoate in the cytosol. O-succinylbenzoate-CoA synthase (EC 4.2.1.-), encoded by 940288.3.517.peg. MetaNetX MNXR4945.
- ATP + CoA + o-Succinylbenzoate → AMP + Diphosphate + O-Succinylbenzoyl-CoA in the cytosol. o-succinylbenzoate-CoA ligase (EC 6.2.1.26), encoded by 940288.3.518.peg. MetaNetX MNXR4944.
- H+ + O-Succinylbenzoyl-CoA → 1,4-Dihydroxy-2-naphthoyl-CoA + H2O in the cytosol. 1,4-dihydroxy-2-naphthoyl-CoA synthase, encoded by YEPA_RS03575.
- 1,4-Dihydroxy-2-naphthoyl-CoA + H2O → CoA + 1,4-Dihydroxy-2-naphthoate + H+ in the cytosol. 1,4-dihydroxy-2-naphthoyl-CoA hydrolase, encoded by 940288.3.2396.peg.
- 1,4-Dihydroxy-2-naphthoate + all-trans-Octaprenyl diphosphate → 2-Demethylmenaquinone 8 + CO2 + H+ + Diphosphate in the cytosol. 1,4-dihydroxy-2-naphthoate octaprenyltransferase, encoded by 940288.3.63.peg.
- O-Succinylbenzoyl-CoA → CoA + 1,4-Dihydroxy-2-naphthoate in the cytosol. naphthoate synthase (EC 4.1.3.36), encoded by 940288.3.516.peg. MetaNetX MNXR3857.

Genes: 940288.3.3198_16.peg, 940288.3.1810.peg, 940288.3.29.peg, 940288.3.4133_1.peg, 940288.3.63.peg, YEPA_RS03575, 940288.3.533_11.peg, 940288.3.4132_4.peg, 940288.3.512.peg, 940288.3.2396.peg, 940288.3.1811.peg, 940288.3.516.peg, 940288.3.20_6.peg, 940288.3.514.peg, 940288.3.515.peg, 940288.3.518.peg, 940288.3.517.peg

Subsystem: Ubiquinone and other terpenoid-quinone biosynthesis